699034.5.definedminimal (emmamglass/reconstructor): Fatty Acid Degradation
Organism: an organism or community that the file does not name
8 reactions and 17 genes.
The model file names no subsystems; reactions are grouped by the subsystem or pathway that their identifiers have in BiGG, VMH, KEGG or MetaCyc, so a group may be only a fragment of its pathway.
The model names genes by KEGG entries, such as fnu:FN1424. These are probably homologs, not this organism's own genes.

- FAD + Butyryl-CoA <-> Crotonyl-CoA + FADH2 in the cytosol. Butanoyl-CoA:oxygen 2-oxidoreductase (EC 1.3.3.6, 1.3.8.1, 1.3.99.-), encoded by fnu:FN1424 or psyt:DSAG12_01122 or cdc:CD196_0931 or acac:EYQ97_00785 or nth:Nther_1881 or ctc:CTC_01387.
- H2O + Crotonyl-CoA <-> (S)-3-Hydroxybutyryl-CoA in the cytosol. Probable Enoyl-Coa Hydratase/Isomerase (EC 4.2.1.-, 4.2.1.17, 4.2.1.55), encoded by pdc:CDIF630_00919 or cdc:CD196_0934.
- 1-Alcohol + NAD <-> RCHO + NADH + H+ in the cytosol. primary_alcohol:NAD+ oxidoreductase (EC 1.1.1.1, 1.1.1.71), encoded by pdc:CDIF630_03291 or toc:Toce_0214 or cdc:CD196_2753 or cdc:CD196_0353 or pfu:PF0075.
- H2O + NAD + RCHO <-> Fatty acid + NADH + 2 H+ in the cytosol. Aldehyde:NAD+ oxidoreductase (EC 1.2.1.3, 1.2.1.5), encoded by cdc:CD196_2070.
- (2E)-Dodecenoyl-CoA + FADH2 -> Lauroyl-CoA + FAD in the cytosol. Lauroyl-CoA:(acceptor) 2,3-oxidoreductase (EC 1.3.3.6, 1.3.99.-, 1.3.99.13), encoded by psyt:DSAG12_01122.
- (2E)-Octenoyl-CoA + FADH2 -> Octanoyl-CoA + FAD in the cytosol. Octanoyl-CoA:oxygen 2-oxidoreductase (EC 1.3.3.6, 1.3.99.-, 1.3.99.13), encoded by psyt:DSAG12_01122.
- (2E)-Decenoyl-CoA + FADH2 -> Decanoyl-CoA + FAD in the cytosol. Decanoyl-CoA:(acceptor) 2,3-oxidoreductase (EC 1.3.3.6, 1.3.99.-, 1.3.99.13), encoded by psyt:DSAG12_01122.
- 2 Acetyl-CoA <-> CoA + Acetoacetyl-CoA in the cytosol. Acetyl-Coa C-Acyltransferase, Putative / 3-Ketoacyl-Coa Thiolase, Putative (EC 2.3.1.9), encoded by cdc:CD196_2517 or cdc:CD196_2758 or cdf:CD630_10590.